Glutamate metabolism in Bacillus endophyticus 2102
Subsystem of AGORA 1.03 Bacillus endophyticus 2102, a genome-scale metabolic model of Bacillus endophyticus 2102. It holds 12 reactions and 19 genes.

- 1-Pyrroline-5-carboxylate + 2 H2O + NAD+ -> L-glutamate(1-) + H+ + NADH in the cytosol. 1-pyrroline-5-carboxylate dehydrogenase (EC 1.2.1.88, 1.5.1.12), encoded by g.25385.CDS.1106 or g.25385.CDS.4514.
- 4-Aminobutanoate + 2-Oxoglutarate <-> L-glutamate(1-) + Succinic semialdehyde in the cytosol. 4-aminobutyrate transaminase, encoded by g.25385.CDS.2751.
- ATP + L-glutamate(1-) + Ammonium -> ADP + L-glutamine + H+ + phosphate in the cytosol. Glutamine Synthetase (EC 6.3.1.2), encoded by 1196029.3.peg.1455 or 1196029.3.peg.2859.
- L-glutamine + H2O -> L-glutamate(1-) + Ammonium in the cytosol. glutaminase (EC 1.4.1.13, 1.4.7.1, 3.5.1.2), encoded by 1196029.3.peg.2917.
- L-glutamate(1-) + H+ -> 4-Aminobutanoate + CO2 in the cytosol. Glutamate Decarboxylase (EC 4.1.1.15), encoded by g.25385.CDS.848 or (g.25385.CDS.4865 or g.25385.CDS.2359).
- L-glutamate(1-) + H2O + NAD+ -> 2-Oxoglutarate + H+ + NADH + Ammonium in the cytosol. glutamate dehydrogenase (NAD) (EC 1.4.1.2, 1.4.1.3, 1.4.1.4), encoded by 1196029.3.peg.1173 or 1196029.3.peg.1993.
- 2-Oxoglutarate + D-alanine <-> D-Glutamate + pyruvate in the cytosol. D-alanine transaminase (EC 2.6.1.21), encoded by g.25385.CDS.2817.
- D-Glutamate <-> L-glutamate(1-) in the cytosol. glutamate racemase (EC 5.1.1.3), encoded by 1196029.3.peg.5057 or 1196029.3.peg.796.
- L-glutamate(1-) + H2O + NADP+ <-> 2-Oxoglutarate + H+ + NADPH + Ammonium in the cytosol. glutamate dehydrogenase (NADP) (EC 1.4.1.13, 1.4.1.3, 1.4.1.4), encoded by 1196029.3.peg.356.
- 2 L-glutamate(1-) + NADP+ <-> 2-Oxoglutarate + L-glutamine + H+ + NADPH in the cytosol. L-Glutamate:NADP+ oxidoreductase (transaminating), encoded by g.25385.CDS.2303 and g.25385.CDS.2040.
- 2-Oxoglutarate + L-glutamine + H+ + NADPH -> 2 L-glutamate(1-) + NADP+ in the cytosol. glutamate synthase (NADPH) (EC 1.4.1.13), encoded by 1196029.3.peg.2926 or 1196029.3.peg.2927.
- L-Glutamate 5-semialdehyde + H2O + NAD+ -> L-glutamate(1-) + 2 H+ + NADH in the cytosol. 1-pyrroline-5-carboxylate dehydrogenase (EC 1.2.1.88, 1.5.1.12), encoded by g.25385.CDS.1106 or g.25385.CDS.4514.

Genes: g.25385.CDS.2751, g.25385.CDS.2817, 1196029.3.peg.1455, 1196029.3.peg.2859, g.25385.CDS.848, g.25385.CDS.4865, g.25385.CDS.2359, 1196029.3.peg.1173, 1196029.3.peg.1993, 1196029.3.peg.356, 1196029.3.peg.2917, g.25385.CDS.2303, g.25385.CDS.2040, 1196029.3.peg.5057, 1196029.3.peg.796, 1196029.3.peg.2926, 1196029.3.peg.2927, g.25385.CDS.1106, g.25385.CDS.4514